Cardiolipin Biosynthesis CL(22:5(4Z,7Z,10Z,13Z,16Z)/22:5(4Z,7Z,10Z,13Z,16Z)/14:0/22:5(4Z,7Z,10Z,13Z,16Z)) (SMP0340639)

Organism: Mus musculus
Category: Metabolite Pathway / Metabolic

Summary:
Cardiolipin (CL) is an important component of the inner mitochondrial membrane where it constitutes about 20% of the total lipid composition. It is essential for the optimal function of numerous enzymes that are involved in mitochondrial energy metabolism (Wikipedia). Cardiolipin biosynthesis occurs mainly in the mitochondria, but there also exists an alternative synthesis route for CDP-diacylglycerol that takes place in the endoplasmic reticulum. This second route may supplement this pathway. All membrane-localized enzymes are coloured dark green in the image. First, dihydroxyacetone phosphate (or glycerone phosphate) from glycolysis is used by the cytosolic enzyme glycerol-3-phosphate dehydrogenase [NAD(+)] to synthesize sn-glycerol 3-phosphate. Second, the mitochondrial outer membrane enzyme glycerol-3-phosphate acyltransferase esterifies an acyl-group to the sn-1 position of sn-glycerol 3-phosphate to form 1-acyl-sn-glycerol 3-phosphate (lysophosphatidic acid or LPA). Third, the enzyme 1-acyl-sn-glycerol-3-phosphate acyltransferase converts LPA into phosphatidic acid (PA or 1,2-diacyl-sn-glycerol 3-phosphate) by esterifying an acyl-group to the sn-2 position of the glycerol backbone. PA is then transferred to the inner mitochondrial membrane to continue cardiolipin synthesis. Fourth, magnesium-dependent phosphatidate cytidylyltransferase catalyzes the conversion of PA into CDP-diacylglycerol. Fifth, CDP-diacylglycerol--glycerol-3-phosphate 3-phosphatidyltransferase synthesizes phosphatidylglycerophosphate (PGP). Sixth, phosphatidylglycerophosphatase and protein-tyrosine phosphatase dephosphorylates PGP to form phosphatidylglycerol (PG). Last, cardiolipin synthase catalyzes the synthesis of cardiolipin by transferring a phosphatidyl group from a second CDP-diacylglycerol to PG. It requires a divalent metal cation cofactor.

References:
PMID 3027100, PMID 3755721, PMID 3015943, PMID 1721057, PMID 16682971, PMID 16141072